Drug metabolism in Enterococcus faecalis B4674
Subsystem of AGORA2 Enterococcus faecalis B4674, a genome-scale metabolic model of Enterococcus faecalis B4674, version 2.01. It holds 6 reactions and 7 genes.

1. Alkaline Phosphatase (Fostamatinib)
   O2 + R788 (Fostamatinib) => Carbon dioxide + proton + hydrogenphosphate + R406  (cytosol)
   Genes: 1157410.3.2561.peg

2. Chloramphenicol Microbiota nitroreduction
   Chloramphenicol + proton + Nicotinamide adenine dinucleotide phosphate - reduced <=> Water + Nicotinamide adenine dinucleotide phosphate + Nitrosochloramphenicol  (cytosol)
   Genes: 1157410.3.130.peg

3. Clonazepam Microbiota nitroreduction
   Clonazepam + 3 proton + 3 Nicotinamide adenine dinucleotide phosphate - reduced <=> 7-Aminoclonazepam + 2 Water + 3 Nicotinamide adenine dinucleotide phosphate  (cytosol)
   Genes: 1157410.3.130.peg

4. Cytidine Deaminase (Gemcitabine)
   Gemcitabine + Water + proton => 2,2-Difluorodeoxyuridine + Ammonium  (cytosol)
   Genes: 1157410.3.3024.peg

5. Cytosine Deaminase (5-Fluorocytosine)
   5-Fluorocytosine + Water + proton => 5-Fluorouracil + Ammonium  (cytosol)
   Genes: 1157410.3.106.peg or 1157410.3.118.peg or 1157410.3.778.peg or 1157410.3.779.peg

6. Nitrazepam Microbiota nitroreduction
   3 proton + 3 Nicotinamide adenine dinucleotide phosphate - reduced + Nitrazepam, Benzalin, Neozepam <=> 7-Amino Nitrozepam + 2 Water + 3 Nicotinamide adenine dinucleotide phosphate  (cytosol)
   Genes: 1157410.3.130.peg

Genes: 1157410.3.2561.peg, 1157410.3.130.peg, 1157410.3.3024.peg, 1157410.3.106.peg, 1157410.3.118.peg, 1157410.3.778.peg, 1157410.3.779.peg